A KEGG organism pathway
Organism: Massilia sp. NR 4-1 (Prokaryotes > Bacteria > Betaproteobacteria > Massilia)
Projected from a reference pathway through KEGG orthologs, so not all of it need apply to this organism.

## Reaction sequence 1
1. L-Glutamate => L-Glutamyl-tRNA(Glu). tRNA(Glu) + L-Glutamate + ATP <=> L-Glutamyl-tRNA(Glu) + Diphosphate + AMP (R05578, EC 6.1.1.17). Catalysed by glutamyl-tRNA synthetase: ACZ75_01420.
2. L-Glutamyl-tRNA(Glu) => (S)-4-Amino-5-oxopentanoate. L-Glutamyl-tRNA(Glu) + NADPH + H+ <=> (S)-4-Amino-5-oxopentanoate + tRNA(Glu) + NADP+ (R04109, EC 1.2.1.70). Catalysed by glutamyl-tRNA reductase: ACZ75_18535.
3. (S)-4-Amino-5-oxopentanoate => 5-Aminolevulinate. 5-Aminolevulinate <=> (S)-4-Amino-5-oxopentanoate (R02272, EC 5.4.3.8). Catalysed by glutamate-1-semialdehyde 2,1-aminomutase: ACZ75_23060.
4. 5-Aminolevulinate => Porphobilinogen. 2 5-Aminolevulinate <=> Porphobilinogen + 2 H2O (R00036, EC 4.2.1.24). Catalysed by porphobilinogen synthase: ACZ75_16510.
5. Porphobilinogen => Hydroxymethylbilane. 4 Porphobilinogen + H2O <=> Hydroxymethylbilane + 4 Ammonia (R00084, EC 2.5.1.61). Catalysed by hydroxymethylbilane synthase: ACZ75_09810.
6. Hydroxymethylbilane => Uroporphyrinogen III. Hydroxymethylbilane <=> Uroporphyrinogen III + H2O (R03165, EC 4.2.1.75). Catalysed by uroporphyrinogen-III synthase: ACZ75_09805.
7. Uroporphyrinogen III => Coproporphyrinogen III. Uroporphyrinogen III <=> Coproporphyrinogen III + 4 CO2 (R03197, EC 4.1.1.37). Catalysed by uroporphyrinogen decarboxylase: ACZ75_19935.
8. Coproporphyrinogen III => Protoporphyrinogen IX. Coproporphyrinogen III + Oxygen <=> Protoporphyrinogen IX + 2 CO2 + 2 H2O (R03220, EC 1.3.3.3). Catalysed by coproporphyrinogen III oxidase: ACZ75_23895. Alternatively: Coproporphyrinogen III + 2 S-Adenosyl-L-methionine <=> Protoporphyrinogen IX + 2 CO2 + 2 L-Methionine + 2 5'-Deoxyadenosine (R06895, EC 1.3.98.3). Catalysed by oxygen-independent coproporphyrinogen III oxidase: ACZ75_19415, ACZ75_02380.
9. Protoporphyrinogen IX => Protoporphyrin. Protoporphyrinogen IX + 3 Acceptor <=> Protoporphyrin + 3 Reduced acceptor (R12605, EC 1.3.99.-). Catalysed by protoporphyrinogen IX oxidase: ACZ75_21525.
10. Protoporphyrin => Heme. Protoporphyrin + Fe2+ <=> Heme + 2 H+ (R00310, EC 4.98.1.1). Catalysed by protoporphyrin/coproporphyrin ferrochelatase: ACZ75_21755.

## Reaction sequence 2
1. Cob(II)yrinate a,c diamide => Adenosyl cobyrinate a,c diamide. 2 ATP + 2 Cob(II)yrinate a,c diamide + [Reduced NADPH---hemoprotein reductase] <=> 2 Triphosphate + 2 Adenosyl cobyrinate a,c diamide + [Oxidized NADPH---hemoprotein reductase] (R12184, EC 2.5.1.17). Catalysed by cob(I)alamin adenosyltransferase: ACZ75_14425; cob(I)alamin adenosyltransferase: ACZ75_15300.
2. Adenosyl cobyrinate a,c diamide => Adenosyl cobyrinate hexaamide. Adenosyl cobyrinate a,c diamide + 4 L-Glutamine + 4 ATP + 4 H2O <=> Adenosyl cobyrinate hexaamide + 4 L-Glutamate + 4 Orthophosphate + 4 ADP (R05225, EC 6.3.5.10). Catalysed by adenosylcobyric acid synthase: ACZ75_15330.
3. Adenosyl cobyrinate hexaamide => Adenosyl cobinamide. ATP + Adenosyl cobyrinate hexaamide + (R)-1-Aminopropan-2-ol <=> ADP + Orthophosphate + Adenosyl cobinamide (R07302, EC 6.3.1.10). Catalysed by cobalamin biosynthesis protein CobC: ACZ75_15320; adenosylcobinamide-phosphate synthase: ACZ75_12485, ACZ75_15315.
4. Adenosyl cobinamide => Adenosyl cobinamide phosphate. Adenosyl cobinamide + ATP <=> Adenosyl cobinamide phosphate + ADP (R05221, EC 2.7.1.156). Catalysed by adenosylcobinamide kinase / adenosylcobinamide-phosphate guanylyltransferase: ACZ75_15310. Alternatively: Adenosyl cobinamide + GTP <=> Adenosyl cobinamide phosphate + GDP (R06558, EC 2.7.1.156). Catalysed by adenosylcobinamide kinase / adenosylcobinamide-phosphate guanylyltransferase: ACZ75_15310.
- Alternative to steps 3-4: Adenosyl cobyrinate hexaamide => Adenosyl cobinamide phosphate. Adenosyl cobyrinate hexaamide + D-1-Aminopropan-2-ol O-phosphate + ATP <=> Adenosyl cobinamide phosphate + ADP + Orthophosphate (R06529, EC 6.3.1.10). Catalysed by cobalamin biosynthesis protein CobC: ACZ75_15320; adenosylcobinamide-phosphate synthase: ACZ75_12485, ACZ75_15315.
5. Adenosyl cobinamide phosphate => Adenosine-GDP-cobinamide. Adenosyl cobinamide phosphate + GTP <=> Adenosine-GDP-cobinamide + Diphosphate (R05222, EC 2.7.7.62). Catalysed by adenosylcobinamide kinase / adenosylcobinamide-phosphate guanylyltransferase: ACZ75_15310.
6. New starting compound: Dimethylbenzimidazole => N1-(5-Phospho-alpha-D-ribosyl)-5,6-dimethylbenzimidazole. Nicotinate D-ribonucleotide + Dimethylbenzimidazole <=> Nicotinate + N1-(5-Phospho-alpha-D-ribosyl)-5,6-dimethylbenzimidazole + H+ (R04148, EC 2.4.2.21). Catalysed by nicotinate-nucleotide--dimethylbenzimidazole phosphoribosyltransferase: ACZ75_15270.
7. N1-(5-Phospho-alpha-D-ribosyl)-5,6-dimethylbenzimidazole => alpha-Ribazole. N1-(5-Phospho-alpha-D-ribosyl)-5,6-dimethylbenzimidazole + H2O <=> alpha-Ribazole + Orthophosphate (R04594, EC 3.1.3.73). Catalysed by alpha-ribazole phosphatase: ACZ75_15280.
8. Adenosine-GDP-cobinamide + alpha-Ribazole => Cobamide coenzyme. Cobamide coenzyme + GMP <=> Adenosine-GDP-cobinamide + alpha-Ribazole (R05223, EC 2.7.8.26). Catalysed by adenosylcobinamide-GDP ribazoletransferase: ACZ75_15275.

## Reaction sequence 3 (genes listed for only part of it)
1. Uroporphyrinogen III => Precorrin 2. 2 S-Adenosyl-L-methionine + Uroporphyrinogen III <=> 2 S-Adenosyl-L-homocysteine + Precorrin 2 (R03194, EC 2.1.1.107). Catalysed by uroporphyrin-III C-methyltransferase: ACZ75_11380; uroporphyrin-III C-methyltransferase: ACZ75_09800.
2. Precorrin 2 => Sirohydrochlorin. Reaction R03947. No gene is listed for this step.
3. Sirohydrochlorin => Cobalt-sirohydrochlorin. Sirohydrochlorin + Cobalt ion <=> Cobalt-sirohydrochlorin + 2 H+ (R05807, EC 4.99.1.3). Catalysed by sirohydrochlorin cobaltochelatase: ACZ75_01840, ACZ75_11395.
4. Cobalt-sirohydrochlorin => Cobalt-factor III. Cobalt-sirohydrochlorin + S-Adenosyl-L-methionine <=> Cobalt-factor III + S-Adenosyl-L-homocysteine (R05808, EC 2.1.1.151). Catalysed by precorrin-2/cobalt-factor-2 C20-methyltransferase: ACZ75_01860.
5. Cobalt-factor III => Cobalt-precorrin 4. Reaction R11580. No gene is listed for this step.
6. Cobalt-precorrin 4 => Cobalt-precorrin 5A. Cobalt-precorrin 4 + S-Adenosyl-L-methionine <=> Cobalt-precorrin 5A + S-Adenosyl-L-homocysteine (R05810, EC 2.1.1.271). Catalysed by precorrin-4/cobalt-precorrin-4 C11-methyltransferase: ACZ75_01835.
7. Cobalt-precorrin 5A => Cobalt-precorrin 5B. Cobalt-precorrin 5A + H2O <=> Cobalt-precorrin 5B + Acetaldehyde (R07772, EC 3.7.1.12). Catalysed by cobalt-precorrin 5A hydrolase: ACZ75_01865, ACZ75_01870.
8. Cobalt-precorrin 5B => Cobalt-precorrin 6. Cobalt-precorrin 5B + S-Adenosyl-L-methionine <=> Cobalt-precorrin 6 + S-Adenosyl-L-homocysteine (R07773, EC 2.1.1.195). Catalysed by cobalt-precorrin-5B (C1)-methyltransferase: ACZ75_01850.
9. Cobalt-precorrin 6 => Cobalt-dihydro-precorrin 6. Reaction R05812. No gene is listed for this step.
10. Cobalt-dihydro-precorrin 6 => Cobalt-precorrin 7. Cobalt-dihydro-precorrin 6 + S-Adenosyl-L-methionine <=> Cobalt-precorrin 7 + S-Adenosyl-L-homocysteine + CO2 (R07774, EC 2.1.1.196). Catalysed by precorrin-6B C5,15-methyltransferase / cobalt-precorrin-6B C5,C15-methyltransferase: ACZ75_01855.
11. Cobalt-precorrin 7 => Cobalt-precorrin 8. Cobalt-precorrin 7 + S-Adenosyl-L-methionine <=> Cobalt-precorrin 8 + S-Adenosyl-L-homocysteine (R07775, EC 2.1.1.289). Catalysed by precorrin-6B C5,15-methyltransferase / cobalt-precorrin-6B C5,C15-methyltransferase: ACZ75_01855.
12. Cobalt-precorrin 8 <=> Cobyrinate (R05814, EC 5.4.99.60). Catalysed by precorrin-8X/cobalt-precorrin-8 methylmutase: ACZ75_01845.
13. Cobyrinate => Cob(II)yrinate a,c diamide. Cobyrinate + 2 L-Glutamine + 2 ATP + 2 H2O <=> Cob(II)yrinate a,c diamide + 2 L-Glutamate + 2 ADP + 2 Orthophosphate (R05815, EC 6.3.5.11). Catalysed by cobyrinic acid a,c-diamide synthase: ACZ75_15305.

## Reaction sequence 4 (genes listed for only part of it)
1. Uroporphyrinogen III => Precorrin 2. Reaction R03194 (ACZ75_11380, ACZ75_09800), as in step 1 of reaction sequence 3.
2. Precorrin 2 => Precorrin 3A. S-Adenosyl-L-methionine + Precorrin 2 <=> S-Adenosyl-L-homocysteine + Precorrin 3A + H+ (R03948, EC 2.1.1.130). Catalysed by precorrin-2/cobalt-factor-2 C20-methyltransferase: ACZ75_01860.
3. Precorrin 3A => Precorrin 3B. Reaction R05217. No gene is listed for this step.
4. Precorrin 3B => Precorrin 4. Reaction R05180. No gene is listed for this step.
5. Precorrin 4 => Precorrin 5. S-Adenosyl-L-methionine + Precorrin 4 <=> S-Adenosyl-L-homocysteine + Precorrin 5 (R05181, EC 2.1.1.133). Catalysed by precorrin-4/cobalt-precorrin-4 C11-methyltransferase: ACZ75_01835.
6. Precorrin 5 => Precorrin 6X. Reaction R05219. No gene is listed for this step.
7. Precorrin 6X => Precorrin 6Y. Reaction R05150. No gene is listed for this step.
8. Precorrin 6Y => Precorrin 8X. 2 S-Adenosyl-L-methionine + Precorrin 6Y <=> 2 S-Adenosyl-L-homocysteine + Precorrin 8X + CO2 (R05149, EC 2.1.1.132). Catalysed by precorrin-6B C5,15-methyltransferase / cobalt-precorrin-6B C5,C15-methyltransferase: ACZ75_01855.
9. Precorrin 8X <=> Hydrogenobyrinate (R05177, EC 5.4.99.61). Catalysed by precorrin-8X/cobalt-precorrin-8 methylmutase: ACZ75_01845.
10. Hydrogenobyrinate => Hydrogenobyrinate a,c diamide. Hydrogenobyrinate + 2 L-Glutamine + 2 ATP + 2 H2O <=> Hydrogenobyrinate a,c diamide + 2 Orthophosphate + 2 L-Glutamate + 2 ADP (R05224, EC 6.3.5.9). Catalysed by cobyrinic acid a,c-diamide synthase: ACZ75_15305.
11. Hydrogenobyrinate a,c diamide => Cob(II)yrinate a,c diamide. Hydrogenobyrinate a,c diamide + Cobalt ion + ATP + H2O <=> Cob(II)yrinate a,c diamide + Orthophosphate + ADP + H+ (R05227, EC 6.6.1.2). Catalysed by cobaltochelatase CobN: ACZ75_18205.

## Further reactions
- Coproporphyrin III => Fe-coproporphyrin III. Fe-coproporphyrin III + 2 H+ <=> Coproporphyrin III + Fe2+ (R11329, EC 4.99.1.9). Catalysed by protoporphyrin/coproporphyrin ferrochelatase: ACZ75_21755.
- Cob(I)yrinate a,c diamide => Adenosyl cobyrinate a,c diamide. Cob(I)yrinate a,c diamide + ATP <=> Adenosyl cobyrinate a,c diamide + Triphosphate (R05220, EC 2.5.1.17). Catalysed by cob(I)alamin adenosyltransferase: ACZ75_14425; cob(I)alamin adenosyltransferase: ACZ75_15300.
- Uroporphyrinogen I => Coproporphyrinogen I. Uroporphyrinogen I <=> Coproporphyrinogen I + 4 CO2 (R04972, EC 4.1.1.37). Catalysed by uroporphyrinogen decarboxylase: ACZ75_19935.
- Fe2+ => Fe3+. Oxygen + 4 Fe2+ + 4 H+ <=> 4 Fe3+ + 2 H2O (R00078, EC 1.16.3.1). Catalysed by bacterioferritin: ACZ75_21295, ACZ75_10225.
- Heme => Heme O. Heme + H2O + trans,trans-Farnesyl diphosphate <=> Heme O + Diphosphate (R07411, EC 2.5.1.141). Catalysed by heme o synthase: ACZ75_14285.
- Heme O => Heme A. Heme O + H2O + 2 Acceptor <=> Heme A + 2 Reduced acceptor (R07412, EC 1.17.99.9). Catalysed by heme a synthase: ACZ75_14290.
- Cob(I)alamin => Cobamide coenzyme. ATP + Cob(I)alamin <=> Triphosphate + Cobamide coenzyme (R01492, EC 2.5.1.17). Catalysed by cob(I)alamin adenosyltransferase: ACZ75_14425; cob(I)alamin adenosyltransferase: ACZ75_15300.
- Cobinamide => Adenosyl cobinamide. ATP + Cobinamide <=> Triphosphate + Adenosyl cobinamide (R07268, EC 2.5.1.17). Catalysed by cob(I)alamin adenosyltransferase: ACZ75_14425; cob(I)alamin adenosyltransferase: ACZ75_15300.

This pathway is Porphyrin metabolism - Massilia sp. NR 4-1.
KEGG pathway mnr00860
Class: Metabolism > Metabolism of cofactors and vitamins

## Modules complete in this genome
- Heme biosynthesis, plants and bacteria, glutamate => heme (M00121)
- Cobalamin biosynthesis, cobyrinate a,c-diamide => cobalamin (M00122)
